ABA precursors in an organism or community that the file does not name
Subsystem of Model Exported from COBRA Toolbox (emilpaulitz/PCM), a genome-scale metabolic model of an organism or community that the file does not name. It holds 5 reactions and 3 genes.

- Violaxanthin ⇌ neoxanthin in the chloroplast. violaxanthin-neoxanthin isomerase (epoxide-opening) (EC 5.3.99.9), no gene assigned.
- neoxanthin ⇌ 9'-cis-Neoxanthin in the chloroplast. rxn04758 (EC 1.14.15.24), encoded by lcl_NC_052615.1_prot_XP_010053223.2_1717 or lcl_NC_052622.1_prot_XP_018720292.2_325.
- O2, oxygen + 9'-cis-Neoxanthin ⇌ Xanthoxin + C25-Allenic-apo-aldehyde in the chloroplast. 9'-cis-Neoxanthin:9-cis-epoxycarotenoid dioxygenase (EC 1.13.11.51), encoded by LOC104417139.
- Xanthoxin [chloroplast] → Xanthoxin [cytosol]. Xanthoxin transporter, precursor for ABA production, no gene assigned.
Boundary reactions, chloroplast, leaves the system: C25-Allenic-apo-aldehyde.